A KEGG organism pathway
Organism: Granulibacter bethesdensis CGDNIH2 (Prokaryotes > Bacteria > Alphaproteobacteria > Granulibacter)
Projected from a reference pathway through KEGG orthologs, so not all of it need apply to this organism.
Only part of this genome's gene assignments is listed here.

Genes:
* GbCGDNIH2_r00058: 16S ribosomal RNA [K01977]
* GbCGDNIH2_0570: LSU ribosomal protein L18P [K02881]
* GbCGDNIH2_2316: LSU ribosomal protein L25P [K02897]
* GbCGDNIH2_0801: LSU ribosomal protein L33P [K02913]
* GbCGDNIH2_1685: SSU ribosomal protein S16P [K02959]
* GbCGDNIH2_2215: SSU ribosomal protein S18P [K02963]
* GbCGDNIH2_0558: SSU ribosomal protein S19P [K02965]
* GbCGDNIH2_0160: SSU ribosomal protein S20P [K02968]
* GbCGDNIH2_0551: SSU ribosomal protein S7P [K02992]

This pathway is Ribosome - Granulibacter bethesdensis CGDNIH2.
KEGG pathway gbh03010
Class: Genetic Information Processing > Translation
